Pyrimidine metabolism in Saccharomyces cerevisiae S288C
Subsystem of The Consensus Genome-Scale Metabolic Model of Yeast (saranicolesousa/S4WC), a genome-scale metabolic model of Saccharomyces cerevisiae S288C. It holds 66 reactions and 36 genes.

1. carbamoyl-phosphate synthase (glutamine-hydrolysing), EC 2.1.3.2, 6.3.5.5
   2 ATP + bicarbonate + H2O + L-glutamine → 2 ADP + carbamoyl phosphate + 2 H+ + L-glutamate + phosphate  (cytoplasm)
   Genes: URA2 or (CPA2 and CPA1)
   KEGG R00575; MetaNetX MNXR96485

2. aspartate carbamoyltransferase, EC 2.1.3.2, 6.3.5.5
   carbamoyl phosphate + L-aspartate → H+ + N-carbamoyl-L-aspartate + phosphate  (cytoplasm)
   Genes: URA2
   KEGG R01397; MetaNetX MNXR96080

3. dihydroorotase, EC 3.5.2.3
   (S)-dihydroorotate + H2O ⇌ H+ + N-carbamoyl-L-aspartate  (cytoplasm)
   Genes: URA4
   Evidence: PMID 2897615
   KEGG R01993; MetaNetX MNXR97428

4. dCMP deaminase, EC 3.5.4.12
   dCMP + H+ + H2O ⇌ ammonium + dUMP  (cytoplasm)
   Genes: DCD1
   KEGG R01663; MetaNetX MNXR97185

5. thymidylate synthase, EC 2.1.1.45
   5,10-methylenetetrahydrofolate + dUMP → dihydrofolic acid + dTMP  (cytoplasm)
   Genes: CDC21
   KEGG R02101; MetaNetX MNXR104889

6. dTMP kinase, EC 2.7.4.9
   ATP + dTMP → ADP + dTDP  (cytoplasm)
   Genes: CDC8
   KEGG R02094; MetaNetX MNXR97804

7. nucleoside diphosphate kinase, EC 2.7.4.6
   ATP + dTDP → ADP + dTTP  (cytoplasm)
   Genes: YNK1
   KEGG R02093; MetaNetX MNXR101937

8. 5'-nucleotidase (dTMP)
   dTMP + H2O → phosphate + thymidine  (cytoplasm)
   Genes: YGK1 or YBR242W
   KEGG R01569; MetaNetX MNXR102035

9. thymidine kinase (ATP:thymidine)
   ATP + thymidine → ADP + dTMP + H+  (cytoplasm)
   KEGG R01567; MetaNetX MNXR104885

10. uridylate kinase (dUMP), EC 2.7.4.14
   ATP + dUMP → ADP + dUDP  (cytoplasm)
   Genes: URA6
   KEGG R02098; MetaNetX MNXR105160

11. nucleoside diphosphate kinase, EC 2.7.4.6
   ATP + dUDP ⇌ ADP + dUTP  (cytoplasm)
   Genes: YNK1
   KEGG R02331; MetaNetX MNXR101938

12. dUTP diphosphatase, EC 3.6.1.23
   dUTP + H2O → diphosphate + dUMP + H+  (cytoplasm)
   Genes: HAM1 or DUT1
   KEGG R02100; MetaNetX MNXR97822

13. 5'-nucleotidase (dUMP)
   dUMP + H2O → 2'-deoxyuridine + phosphate  (cytoplasm)
   KEGG R02102; MetaNetX MNXR102028

14. deoxyuridine kinase (ATP:deoxyuridine)
   2'-deoxyuridine + ATP → ADP + dUMP + H+  (cytoplasm)
   KEGG R02099; MetaNetX MNXR97817

15. dihydoorotic acid dehydrogenase, EC 1.3.98.1
   (S)-dihydroorotate + fumarate → orotate + succinate  (cytoplasm)
   Genes: URA1
   Evidence: PMID 1409592
   KEGG R01867; MetaNetX MNXR97425

16. orotate phosphoribosyltransferase, EC 2.4.2.10
   diphosphate + orotidine 5'-(dihydrogen phosphate) ⇌ orotate + PRPP  (cytoplasm)
   Genes: URA5 or URA10
   KEGG R01870; MetaNetX MNXR102231

17. uracil phosphoribosyltransferase, EC 2.4.2.9
   PRPP + uracil → diphosphate + UMP  (cytoplasm)
   Genes: FUR1
   KEGG R00966; MetaNetX MNXR105142

18. UMP kinase, EC 2.7.4.14
   ATP + UMP → ADP + UDP  (cytoplasm)
   Genes: URA6
   KEGG R00158; MetaNetX MNXR105118

19. nucleoside diphosphatase, EC 3.6.1.5
   H2O + UDP → H+ + phosphate + UMP  (cytoplasm)
   Genes: YND1
   Evidence: PMID 10409709
   KEGG R00155; MetaNetX MNXR101931

20. nucleoside diphosphatase, EC 3.6.1.42
   H2O + UDP → H+ + phosphate + UMP  (Golgi)
   Genes: GDA1
   KEGG R00155; MetaNetX MNXR101931

21. nucleoside-diphosphate kinase (ATP:UDP), EC 2.7.4.6
   ATP + UDP → ADP + UTP  (cytoplasm)
   Genes: YNK1
   KEGG R00156; MetaNetX MNXR101935

22. CTP synthase (glutamine), EC 6.3.4.2
   ATP + H2O + L-glutamine + UTP → ADP + CTP + 2 H+ + L-glutamate + phosphate  (cytoplasm)
   Genes: URA7 or URA8
   KEGG R00573; MetaNetX MNXR96945

23. nucleoside triphosphatase, EC 3.6.1.5
   CTP + H2O → CDP + H+ + phosphate  (cytoplasm)
   Genes: YND1
   KEGG R00569; MetaNetX MNXR102045

24. nucleoside diphosphatase, EC 3.6.1.5
   CDP + H2O → CMP + H+ + phosphate  (cytoplasm)
   Genes: YND1
   KEGG R00514; MetaNetX MNXR96559

25. nucleoside diphosphate kinase, EC 2.7.4.6
   ATP + CDP → ADP + CTP  (cytoplasm)
   Genes: YNK1
   KEGG R00570; MetaNetX MNXR101936

26. ribonucleoside-triphosphate reductase (CTP)
   CTP + H+ + TRX1 → dCTP + H2O + TRX1 disulphide  (cytoplasm)
   Genes: TRX2
   KEGG R02022; MetaNetX MNXR104076
   Note: alternative MetaNetX ID MNXR137378 (PR #220) | model.S(601,742) curated (PR #222)

27. dCTP deaminase, EC 3.5.4.12
   dCTP + H+ + H2O → ammonium + dUTP  (cytoplasm)
   Genes: DCD1
   KEGG R02325; MetaNetX MNXR97201

28. ribonucleotide reductase, EC 1.17.4.1
   CDP + H+ + TRX1 → dCDP + H2O + TRX1 disulphide  (cytoplasm)
   Genes: RNR1 or RNR4 or RNR3 or RNR2
   KEGG R02024; MetaNetX MNXR104064
   Note: alternative MetaNetX ID MNXR137339 (PR #220) | model.S(601,747) curated (PR #222)

29. nucleoside diphosphate kinase, EC 2.7.4.6
   ATP + dCDP → ADP + dCTP  (cytoplasm)
   Genes: YNK1
   KEGG R02326; MetaNetX MNXR101939

30. cytidylate kinase (dCMP)
   ATP + dCMP ⇌ ADP + dCDP  (cytoplasm)
   Genes: URA6
   KEGG R01665; MetaNetX MNXR97053

31. CTP synthase (NH3), EC 6.3.4.2
   ammonium + ATP + UTP → ADP + CTP + 2 H+ + phosphate  (cytoplasm)
   Genes: URA7 or URA8
   KEGG R00571; MetaNetX MNXR96944

32. nucleoside triphosphatase, EC 3.6.1.5
   H2O + UTP → H+ + phosphate + UDP  (cytoplasm)
   Genes: YND1
   Evidence: PMID 10409709
   KEGG R00159; MetaNetX MNXR101933

33. ribonucleoside-triphosphate reductase (UTP)
   H+ + UTP + TRX1 → dUTP + H2O + TRX1 disulphide  (cytoplasm)
   Genes: TRX2
   KEGG R02023; MetaNetX MNXR104079
   Note: alternative MetaNetX ID MNXR137379 (PR #220) | model.S(601,744) curated (PR #222)

34. orotidine-5'-phosphate decarboxylase, EC 4.1.1.23
   H+ + orotidine 5'-(dihydrogen phosphate) → CO2 + UMP  (cytoplasm)
   Genes: URA3
   KEGG R00965; MetaNetX MNXR102190

35. ribonucleotide reductase, EC 1.17.4.1
   CDP + H+ + TRX1 → dCDP + H2O + TRX1 disulphide  (nucleus)
   Genes: RNR1 or RNR4 or RNR3 or RNR2
   KEGG R02024; MetaNetX MNXR104064
   Note: alternative MetaNetX ID MNXR137339 (PR #220) | model.S(607,748) curated (PR #222)

36. UMP kinase, EC 2.7.4.14
   ATP + UMP → ADP + UDP  (nucleus)
   Genes: URA6
   KEGG R00158; MetaNetX MNXR105118

37. uridylate kinase (dUMP), EC 2.7.4.14
   ATP + dUMP → ADP + dUDP  (nucleus)
   Genes: URA6
   KEGG R02098; MetaNetX MNXR105160

38. 5'-nucleotidase (dCMP)
   dCMP + H2O → deoxycytidine + phosphate  (cytoplasm)
   Genes: YGK1 or YBR242W
   KEGG R01664; MetaNetX MNXR102033

39. deoxycytidine deaminase, EC 3.5.4.5
   deoxycytidine + H+ + H2O → 2'-deoxyuridine + ammonium  (cytoplasm)
   Genes: CDD1
   KEGG R02485; MetaNetX MNXR97207

40. CMP nucleosidase
   CMP + H2O → cytosine + ribose-5-phosphate  (cytoplasm)
   MetaNetX MNXR96804

41. cytosine deaminase, EC 3.5.4.1
   cytosine + H+ + H2O → ammonium + uracil  (cytoplasm)
   Genes: FCY1
   KEGG R00974; MetaNetX MNXR96927

42. yUMP synthetase, EC 5.4.99.-, 5.4.99.25, 5.4.99.44, 5.4.99.45
   ribose-5-phosphate + uracil ⇌ H2O + pseudouridine 5'-phosphate  (cytoplasm)
   Genes: DEG1 or PUS2 or PUS4 or PUS1

43. pyrimidine-nucleoside phosphorylase (uracil)
   phosphate + uridine ⇌ alpha-D-ribose 1-phosphate(2-) + uracil  (cytoplasm)
   KEGG R01876; MetaNetX MNXR103377

44. cytidylate kinase (CMP)
   ATP + CMP → ADP + CDP  (cytoplasm)
   Genes: URA6
   KEGG R00512; MetaNetX MNXR97047

45. alkaline phosphatase, EC 3.1.3.-
   H2O + uridine 2'-phosphate → phosphate + uridine  (cytoplasm)
   MetaNetX MNXR118730
   Note: added after the Biolog update (PR #149); rhea:37355;uridine 2'-phosphate_P Source

46. uridine kinase (ATP:uridine), EC 2.7.1.48
   ATP + uridine → ADP + H+ + UMP  (cytoplasm)
   Genes: DAS2 or URK1
   KEGG R00964; MetaNetX MNXR105162

47. uridine kinase (GTP:uridine), EC 2.7.1.48
   GTP + uridine → GDP + H+ + UMP  (cytoplasm)
   Genes: DAS2 or URK1
   KEGG R00968; MetaNetX MNXR105163

48. uridine hydrolase, EC 3.2.2.3
   H2O + uridine → D-ribose + uracil  (cytoplasm)
   Genes: URH1
   Evidence: PMID 23670538
   KEGG R01080; MetaNetX MNXR105161

49. Uridine 3'-monophosphate phosphohydrolase, EC 3.1.3.6
   H2O + 3'-UMP → phosphate + uridine  (cytoplasm)
   KEGG R01877; MetaNetX MNXR94932
   Note: added after the Biolog update (PR #149); rhea:27890;3'-UMP_P Source

50. alkaline phosphatase, EC 3.1.3.-
   H2O + cytidine 2'-phosphate → cytidine + phosphate  (cytoplasm)
   MetaNetX MNXR118731
   Note: added after the Biolog update (PR #149); rhea:37351;cytidine 2'-phosphate_P Source

51. cytidine deaminase, EC 3.5.4.5
   cytidine + H+ + H2O → ammonium + uridine  (cytoplasm)
   Genes: CDD1
   KEGG R01878; MetaNetX MNXR97039

52. cytidine kinase (GTP), EC 2.7.1.48
   cytidine + GTP → CMP + GDP + H+  (cytoplasm)
   Genes: URK1
   KEGG R00517; MetaNetX MNXR97042

53. cytidine kinase (ATP), EC 2.7.1.48
   ATP + cytidine → ADP + CMP + H+  (cytoplasm)
   Genes: URK1 or DAS2
   Rhea 24674; KEGG R00513; MetaNetX MNXR190860
   Note: New rxns from databases curation (PR #304)

54. cytidine nucleosidase, EC 3.2.2.3
   cytidine + H2O → cytosine + D-ribose  (cytoplasm)
   Genes: URH1
   MetaNetX MNXR177657
   Note: New rxns from databases curation (PR #304)

55. deoxynucleotide 3'-phosphatase, EC 3.1.3.34
   H2O + thymidine 3'-monophosphate → phosphate + thymidine  (cytoplasm)
   MetaNetX MNXR118741
   Note: added after the Biolog update (PR #149); rhea:37247;thymidine 3'-monophosphate_P Source

56. nucleotide-specific phosphatase (thymidine 5'-monophosphate)
   H2O + thymidine 5'-monophosphate → phosphate + thymidine  (cytoplasm)
   Note: added after the Biolog update (PR #149); thymidine 5'-monophosphate_P Source

57. 5-methylcytosine deaminase, EC 3.5.4.1
   H+ + H2O + 5-methylcytosine → ammonium + thymine  (cytoplasm)
   Genes: FCY1
   Rhea 30759; KEGG R01411; MetaNetX MNXR101425
   Note: New rxns from databases curation (PR #304)

58. nucleoside diphosphate kinase, EC 2.7.4.6
   ATP + CDP → ADP + CTP  (mitochondrion)
   Genes: YNK1
   KEGG R00139; MetaNetX MNXR106405
   Note: New rxns from databases curation (PR #304)

59. nucleoside diphosphate kinase, EC 2.7.4.6
   ATP + dADP → ADP + dATP  (mitochondrion)
   Genes: YNK1
   KEGG R00139; MetaNetX MNXR106405
   Note: New rxns from databases curation (PR #304)

60. nucleoside diphosphate kinase, EC 2.7.4.6
   ATP + dCDP → ADP + dCTP  (mitochondrion)
   Genes: YNK1
   KEGG R00139; MetaNetX MNXR106405
   Note: New rxns from databases curation (PR #304)

61. nucleoside diphosphate kinase, EC 2.7.4.6
   ATP + dGDP → ADP + dGTP  (mitochondrion)
   Genes: YNK1
   KEGG R00139; MetaNetX MNXR106405
   Note: New rxns from databases curation (PR #304)

62. nucleoside diphosphate kinase, EC 2.7.4.6
   ATP + dTDP → ADP + dTTP  (mitochondrion)
   Genes: YNK1
   KEGG R00139; MetaNetX MNXR106405
   Note: New rxns from databases curation (PR #304)

63. nucleoside diphosphate kinase, EC 2.7.4.6
   ATP + GDP → ADP + GTP  (mitochondrion)
   Genes: YNK1
   KEGG R00139; MetaNetX MNXR106405
   Note: New rxns from databases curation (PR #304)

64. nucleoside diphosphate kinase, EC 2.7.4.6
   ATP + IDP → ADP + ITP  (mitochondrion)
   Genes: YNK1
   KEGG R00139; MetaNetX MNXR106405
   Note: New rxns from databases curation (PR #304)

65. nucleoside diphosphate kinase, EC 2.7.4.6
   ATP + dIDP ⇌ ADP + dITP  (mitochondrion)
   Genes: YNK1
   KEGG R00139; MetaNetX MNXR106405
   Note: New rxns from databases curation (PR #304)

66. nucleoside diphosphate kinase, EC 2.7.4.6
   ATP + dUDP ⇌ ADP + dUTP  (mitochondrion)
   Genes: YNK1
   KEGG R00139; MetaNetX MNXR106405
   Note: New rxns from databases curation (PR #304)

Genes: URA2, CPA2, CPA1, URA7, URA8, CDD1, URK1, FCY1, DCD1, URA4, CDC8, HAM1, DUT1, URA1, YND1, GDA1, YNK1, URA5, URA10, URA3, TRX2, RNR1, RNR4, RNR3, RNR2, CDC21, URA6, FUR1, DAS2, DEG1, PUS2, PUS4, PUS1, YGK1, YBR242W, URH1